One subsystem of 29360.0 (lanl/friendlyNets), a genome-scale metabolic model of Cellulosilyticum lentocellum: 5 reactions and 1 gene.
The model file names no subsystems; reactions are grouped by the subsystem or pathway that their identifiers have in BiGG, VMH, KEGG or MetaCyc, so a group may be only a fragment of its pathway.

1. Biotin:CoA ligase (AMP-forming), EC 6.2.1.11, 6.3.4.10, 6.3.4.11
   BIOT + ATP → PPi + Biotinyl-5-AMP  (cytosol)
   Genes: ADZ85071.1

2. Biotinyl-5'-AMP:apo-[carboxylase] ligase (AMP-forming), EC 6.3.4.10, 6.3.4.11, 6.3.4.15
   Biotinyl-5-AMP + Apo-[carboxylase] ⇌ AMP + H+ + Holo-[carboxylase]  (cytosol)
   Genes: ADZ85071.1

3. pimelyl-[acyl-carrier protein] methyl ester hydrolase, EC 3.1.1.85
   O-[S-(6-methoxycarbonylhexanoyl)pantetheine-4'-phosphoryl]-L-serine(1-) residue + H2O → 7-Hydroxy-7-oxoheptanoyl-[acyl-carrier protein] + Methanol  (cytosol)

4. RXN-11484, EC 2.3.1.47
   L-Alanine + H+ + 7-Hydroxy-7-oxoheptanoyl-[acyl-carrier protein] → CO2 + 8-Amino-7-oxononanoate + ACP  (cytosol)

5. S-Adenosyl-L-methionine:8-amino-7-oxononanoate aminotransferase, EC 2.6.1.62
   8-Amino-7-oxononanoate + S-Adenosyl-L-methionine → 7-8-Diaminononanoate + S-Adenosyl-4-methylthio-2-oxobutanoate  (cytosol)

Subsystem: Biotin metabolism